# Metabolic pathways - Acinetobacter bouvetii (part 2 of 7)
KEGG pathway abou01100
Organism: Acinetobacter bouvetii (Prokaryotes > Bacteria > other Gammaproteobacteria > Acinetobacter)
Genes are placed on KEGG's reference pathway by orthology. The organism may not use every step.

Valine/isoleucine biosynthesis, pyruvate => valine / 2-oxobutanoate => isoleucine (module M00019, complete in this genome)
Step 6: New starting compound: 2-Oxobutanoate <=> (S)-2-Aceto-2-hydroxybutanoate. Pyruvate + 2-Oxobutanoate <=> (S)-2-Aceto-2-hydroxybutanoate + CO2 (R08648, EC 2.2.1.6). Catalysed by acetolactate synthase I/II/III large subunit: ilvI; acetolactate synthase I/III small subunit: ilvH.
Step 7: (S)-2-Aceto-2-hydroxybutanoate <=> (R)-3-Hydroxy-3-methyl-2-oxopentanoate (R05069, EC 1.1.1.86). Catalysed by ketol-acid reductoisomerase: ilvC.
Step 8: (R)-3-Hydroxy-3-methyl-2-oxopentanoate => (R)-2,3-Dihydroxy-3-methylpentanoate. (R)-2,3-Dihydroxy-3-methylpentanoate + NADP+ <=> (R)-3-Hydroxy-3-methyl-2-oxopentanoate + NADPH + H+ (R05068, EC 1.1.1.86). Catalysed by ketol-acid reductoisomerase: ilvC.
Step 9: (R)-2,3-Dihydroxy-3-methylpentanoate <=> (S)-3-Methyl-2-oxopentanoic acid. (R)-2,3-Dihydroxy-3-methylpentanoate <=> (S)-3-Methyl-2-oxopentanoic acid + H2O (R05070, EC 4.2.1.9). Catalysed by dihydroxy-acid dehydratase: ilvD1, ilvD.
Step 10: (S)-3-Methyl-2-oxopentanoic acid <=> L-Isoleucine. L-Isoleucine + 2-Oxoglutarate <=> (S)-3-Methyl-2-oxopentanoic acid + L-Glutamate (R02199, EC 2.6.1.42). Catalysed by branched-chain amino acid aminotransferase: ilvE.

Heme biosynthesis, plants and bacteria, glutamate => heme (module M00121, complete in this genome)
Step 1: L-Glutamate <=> L-Glutamyl-tRNA(Glu). tRNA(Glu) + L-Glutamate + ATP <=> L-Glutamyl-tRNA(Glu) + Diphosphate + AMP (R05578, EC 6.1.1.17). Catalysed by glutamyl-tRNA synthetase: gltX (ACBO_02710).
Step 2: L-Glutamyl-tRNA(Glu) <=> (S)-4-Amino-5-oxopentanoate. L-Glutamyl-tRNA(Glu) + NADPH + H+ <=> (S)-4-Amino-5-oxopentanoate + tRNA(Glu) + NADP+ (R04109, EC 1.2.1.70). Catalysed by glutamyl-tRNA reductase: hemA (ACBO_08790).
Step 3: (S)-4-Amino-5-oxopentanoate <=> 5-Aminolevulinate. 5-Aminolevulinate <=> (S)-4-Amino-5-oxopentanoate (R02272, EC 5.4.3.8). Catalysed by glutamate-1-semialdehyde 2,1-aminomutase: hemL (ACBO_12850).
Step 4: 5-Aminolevulinate <=> Porphobilinogen. 2 5-Aminolevulinate <=> Porphobilinogen + 2 H2O (R00036, EC 4.2.1.24). Catalysed by porphobilinogen synthase: hemB (ACBO_07610).
Step 5: Porphobilinogen <=> Hydroxymethylbilane. 4 Porphobilinogen + H2O <=> Hydroxymethylbilane + 4 Ammonia (R00084, EC 2.5.1.61). Catalysed by hydroxymethylbilane synthase: hemC (ACBO_28780).
Step 6: Hydroxymethylbilane <=> Uroporphyrinogen III. Hydroxymethylbilane <=> Uroporphyrinogen III + H2O (R03165, EC 4.2.1.75). Catalysed by uroporphyrinogen-III synthase: hemD (ACBO_28770).
Step 7: Uroporphyrinogen III <=> Coproporphyrinogen III. Uroporphyrinogen III <=> Coproporphyrinogen III + 4 CO2 (R03197, EC 4.1.1.37). Catalysed by uroporphyrinogen decarboxylase: hemE (ACBO_09270).
Step 8: Coproporphyrinogen III <=> Protoporphyrinogen IX. Coproporphyrinogen III + Oxygen <=> Protoporphyrinogen IX + 2 CO2 + 2 H2O (R03220, EC 1.3.3.3). Catalysed by coproporphyrinogen III oxidase: hemF (ACBO_03590). Alternatively: Coproporphyrinogen III + 2 S-Adenosyl-L-methionine <=> Protoporphyrinogen IX + 2 CO2 + 2 L-Methionine + 2 5'-Deoxyadenosine (R06895, EC 1.3.98.3). Catalysed by oxygen-independent coproporphyrinogen III oxidase: hemN (ACBO_03600).
Step 9: Protoporphyrinogen IX <=> Protoporphyrin. Protoporphyrinogen IX + 3 Acceptor <=> Protoporphyrin + 3 Reduced acceptor (R12605, EC 1.3.99.-). Catalysed by protoporphyrinogen IX oxidase: ACBO_07140.
Step 10: Protoporphyrin <=> Heme. Protoporphyrin + Fe2+ <=> Heme + 2 H+ (R00310, EC 4.98.1.1). Catalysed by protoporphyrin/coproporphyrin ferrochelatase: hemH (ACBO_28010).

Lysine biosynthesis, succinyl-DAP pathway, aspartate => lysine (module M00016, complete in this genome)
Step 1: L-Aspartate <=> 4-Phospho-L-aspartate. ATP + L-Aspartate <=> ADP + 4-Phospho-L-aspartate (R00480, EC 2.7.2.4). Catalysed by aspartate kinase: lysC (ACBO_10990).
Step 2: 4-Phospho-L-aspartate <=> L-Aspartate 4-semialdehyde. L-Aspartate 4-semialdehyde + Orthophosphate + NADP+ <=> 4-Phospho-L-aspartate + NADPH + H+ (R02291, EC 1.2.1.11). Catalysed by aspartate-semialdehyde dehydrogenase: asd (ACBO_27280).
Step 3: L-Aspartate 4-semialdehyde <=> (2S,4S)-4-Hydroxy-2,3,4,5-tetrahydrodipicolinate. L-Aspartate 4-semialdehyde + Pyruvate <=> (2S,4S)-4-Hydroxy-2,3,4,5-tetrahydrodipicolinate + H2O (R10147, EC 4.3.3.7). Catalysed by 4-hydroxy-tetrahydrodipicolinate synthase: dapA (ACBO_30350).
Step 4: (2S,4S)-4-Hydroxy-2,3,4,5-tetrahydrodipicolinate <=> 2,3,4,5-Tetrahydrodipicolinate. 2,3,4,5-Tetrahydrodipicolinate + NAD+ + H2O <=> (2S,4S)-4-Hydroxy-2,3,4,5-tetrahydrodipicolinate + NADH + H+ (R04198, EC 1.17.1.8). Catalysed by 4-hydroxy-tetrahydrodipicolinate reductase: dapB (ACBO_00470). Alternatively: 2,3,4,5-Tetrahydrodipicolinate + NADP+ + H2O <=> (2S,4S)-4-Hydroxy-2,3,4,5-tetrahydrodipicolinate + NADPH + H+ (R04199, EC 1.17.1.8). Catalysed by 4-hydroxy-tetrahydrodipicolinate reductase: dapB.
Step 5: 2,3,4,5-Tetrahydrodipicolinate <=> N-Succinyl-2-L-amino-6-oxoheptanedioate. Succinyl-CoA + 2,3,4,5-Tetrahydrodipicolinate + H2O <=> CoA + N-Succinyl-2-L-amino-6-oxoheptanedioate (R04365, EC 2.3.1.117). Catalysed by 2,3,4,5-tetrahydropyridine-2,6-dicarboxylate N-succinyltransferase: dapD (ACBO_20800).
Step 6: N-Succinyl-2-L-amino-6-oxoheptanedioate <=> N-Succinyl-LL-2,6-diaminoheptanedioate. N-Succinyl-LL-2,6-diaminoheptanedioate + 2-Oxoglutarate <=> N-Succinyl-2-L-amino-6-oxoheptanedioate + L-Glutamate (R04475, EC 2.6.1.17). Catalysed by acetylornithine/N-succinyldiaminopimelate aminotransferase: argD (ACBO_19850); N-succinyldiaminopimelate aminotransferase: dapL (ACBO_11260).
Step 7: N-Succinyl-LL-2,6-diaminoheptanedioate <=> LL-2,6-Diaminoheptanedioate. N-Succinyl-LL-2,6-diaminoheptanedioate + H2O <=> Succinate + LL-2,6-Diaminoheptanedioate (R02734, EC 3.5.1.18). Catalysed by succinyl-diaminopimelate desuccinylase: dapE (ACBO_23990).
Step 8: LL-2,6-Diaminoheptanedioate <=> meso-2,6-Diaminoheptanedioate (R02735, EC 5.1.1.7). Catalysed by diaminopimelate epimerase: dapF (ACBO_21560).
Step 9: meso-2,6-Diaminoheptanedioate <=> L-Lysine. meso-2,6-Diaminoheptanedioate <=> L-Lysine + CO2 (R00451, EC 4.1.1.20). Catalysed by diaminopimelate decarboxylase: lysA (ACBO_21570).

Pimeloyl-ACP biosynthesis, BioC-BioH pathway, malonyl-ACP => pimeloyl-ACP (module M00572, complete in this genome)
Step 1: Malonyl-[acyl-carrier protein] <=> Malonyl-[acp] methyl ester. S-Adenosyl-L-methionine + Malonyl-[acyl-carrier protein] <=> S-Adenosyl-L-homocysteine + Malonyl-[acp] methyl ester (R09543, EC 2.1.1.197). Catalysed by malonyl-CoA O-methyltransferase: bioC (ACBO_06930).
Step 2: Malonyl-[acp] methyl ester <=> 3-Ketoglutaryl-[acp] methyl ester. Malonyl-[acp] methyl ester + Malonyl-[acyl-carrier protein] <=> 3-Ketoglutaryl-[acp] methyl ester + CO2 + Acyl-carrier protein (R10115, EC 2.3.1.179, 2.3.1.41). Catalysed by 3-oxoacyl-[acyl-carrier-protein] synthase I: oxsM, fabB; 3-oxoacyl-[acyl-carrier-protein] synthase II: fabF.
Step 3: 3-Ketoglutaryl-[acp] methyl ester <=> 3-Hydroxyglutaryl-[acp] methyl ester. 3-Ketoglutaryl-[acp] methyl ester + NADPH + H+ <=> 3-Hydroxyglutaryl-[acp] methyl ester + NADP+ (R10116, EC 1.1.1.100). Catalysed by 3-oxoacyl-[acyl-carrier protein] reductase: fabG_1, fabG_2, ACBO_18960, ACBO_27230.
Step 4: 3-Hydroxyglutaryl-[acp] methyl ester <=> Enoylglutaryl-[acp] methyl ester. 3-Hydroxyglutaryl-[acp] methyl ester <=> Enoylglutaryl-[acp] methyl ester + H2O (R10117, EC 4.2.1.59). Catalysed by 3-hydroxyacyl-[acyl-carrier-protein] dehydratase: fabZ.
Step 5: Enoylglutaryl-[acp] methyl ester <=> Glutaryl-[acp] methyl ester. Enoylglutaryl-[acp] methyl ester + NADPH + H+ <=> Glutaryl-[acp] methyl ester + NADP+ (R10118, EC 1.3.1.10). Catalysed by enoyl-[acyl-carrier protein] reductase I: fabI.
Step 6: Glutaryl-[acp] methyl ester <=> 3-Ketopimeloyl-[acp] methyl ester. Glutaryl-[acp] methyl ester + Malonyl-[acyl-carrier protein] <=> 3-Ketopimeloyl-[acp] methyl ester + CO2 + Acyl-carrier protein (R10119, EC 2.3.1.179, 2.3.1.41). Catalysed by 3-oxoacyl-[acyl-carrier-protein] synthase I: oxsM, fabB; 3-oxoacyl-[acyl-carrier-protein] synthase II: fabF.
Step 7: 3-Ketopimeloyl-[acp] methyl ester <=> 3-Hydroxypimeloyl-[acp] methyl ester. 3-Ketopimeloyl-[acp] methyl ester + NADPH + H+ <=> 3-Hydroxypimeloyl-[acp] methyl ester + NADP+ (R10120, EC 1.1.1.100). Catalysed by 3-oxoacyl-[acyl-carrier protein] reductase: fabG_1, fabG_2, ACBO_18960, ACBO_27230.
Step 8: 3-Hydroxypimeloyl-[acp] methyl ester <=> Enoylpimeloyl-[acp] methyl ester. 3-Hydroxypimeloyl-[acp] methyl ester <=> Enoylpimeloyl-[acp] methyl ester + H2O (R10121, EC 4.2.1.59). Catalysed by 3-hydroxyacyl-[acyl-carrier-protein] dehydratase: fabZ.
Step 9: Enoylpimeloyl-[acp] methyl ester <=> Pimeloyl-[acyl-carrier protein] methyl ester. Enoylpimeloyl-[acp] methyl ester + NADPH + H+ <=> Pimeloyl-[acyl-carrier protein] methyl ester + NADP+ (R10122, EC 1.3.1.10). Catalysed by enoyl-[acyl-carrier protein] reductase I: fabI.
Step 10: Pimeloyl-[acyl-carrier protein] methyl ester <=> Pimeloyl-[acyl-carrier protein]. Pimeloyl-[acyl-carrier protein] methyl ester + H2O <=> Pimeloyl-[acyl-carrier protein] + Methanol (R09725, EC 3.1.1.85). Catalysed by pimeloyl-[acyl-carrier protein] methyl ester esterase: bioH_1 (ACBO_06900).

Histidine biosynthesis, PRPP => histidine (module M00026, complete in this genome)
Step 1: 5-Phospho-alpha-D-ribose 1-diphosphate <=> 1-(5-Phospho-D-ribosyl)-ATP. 1-(5-Phospho-D-ribosyl)-ATP + Diphosphate <=> ATP + 5-Phospho-alpha-D-ribose 1-diphosphate (R01071, EC 2.4.2.17). Catalysed by ATP phosphoribosyltransferase: hisG (ACBO_06340); ATP phosphoribosyltransferase regulatory subunit: hisZ (ACBO_11080).
Step 2: 1-(5-Phospho-D-ribosyl)-ATP <=> Phosphoribosyl-AMP. 1-(5-Phospho-D-ribosyl)-ATP + H2O <=> Phosphoribosyl-AMP + Diphosphate (R04035, EC 3.6.1.31). Catalysed by phosphoribosyl-AMP cyclohydrolase / phosphoribosyl-ATP pyrophosphohydrolase: hisI (ACBO_02640).
Step 3: Phosphoribosyl-AMP <=> 5-(5-Phospho-D-ribosylaminoformimino)-1-(5-phosphoribosyl)-imidazole-4-carboxamide. Phosphoribosyl-AMP + H2O <=> 5-(5-Phospho-D-ribosylaminoformimino)-1-(5-phosphoribosyl)-imidazole-4-carboxamide (R04037, EC 3.5.4.19). Catalysed by phosphoribosyl-AMP cyclohydrolase / phosphoribosyl-ATP pyrophosphohydrolase: hisI.
Step 4: 5-(5-Phospho-D-ribosylaminoformimino)-1-(5-phosphoribosyl)-imidazole-4-carboxamide <=> N-(5'-Phospho-D-1'-ribulosylformimino)-5-amino-1-(5''-phospho-D-ribosyl)-4-imidazolecarboxamide (R04640, EC 5.3.1.16). Catalysed by phosphoribosylformimino-5-aminoimidazole carboxamide ribotide isomerase: hisA (ACBO_29030).
Step 5: N-(5'-Phospho-D-1'-ribulosylformimino)-5-amino-1-(5''-phospho-D-ribosyl)-4-imidazolecarboxamide <=> D-erythro-1-(Imidazol-4-yl)glycerol 3-phosphate. N-(5'-Phospho-D-1'-ribulosylformimino)-5-amino-1-(5''-phospho-D-ribosyl)-4-imidazolecarboxamide + L-Glutamine <=> D-erythro-1-(Imidazol-4-yl)glycerol 3-phosphate + 1-(5'-Phosphoribosyl)-5-amino-4-imidazolecarboxamide + L-Glutamate (R04558, EC 4.3.2.10). Catalysed by imidazole glycerol-phosphate synthase subunit HisF: hisF (ACBO_29120); imidazole glycerol-phosphate synthase subunit HisH: hisH (ACBO_29000).
Step 6: D-erythro-1-(Imidazol-4-yl)glycerol 3-phosphate <=> 3-(Imidazol-4-yl)-2-oxopropyl phosphate. D-erythro-1-(Imidazol-4-yl)glycerol 3-phosphate <=> 3-(Imidazol-4-yl)-2-oxopropyl phosphate + H2O (R03457, EC 4.2.1.19). Catalysed by imidazoleglycerol-phosphate dehydratase: hisB (ACBO_28990).
Step 7: 3-(Imidazol-4-yl)-2-oxopropyl phosphate <=> L-Histidinol phosphate. L-Histidinol phosphate + 2-Oxoglutarate <=> 3-(Imidazol-4-yl)-2-oxopropyl phosphate + L-Glutamate (R03243, EC 2.6.1.9). Catalysed by histidinol-phosphate aminotransferase: hisC (ACBO_06360), hisC2 (ACBO_10850).
Step 8: L-Histidinol phosphate <=> L-Histidinol. Reaction R03013. No gene is listed for this step.
Step 9: L-Histidinol <=> L-Histidinal. L-Histidinol + NAD+ <=> L-Histidinal + NADH + H+ (R03012, EC 1.1.1.23). Catalysed by histidinol dehydrogenase: hisD (ACBO_06350).
Step 10: L-Histidinal <=> L-Histidine. L-Histidinal + H2O + NAD+ <=> L-Histidine + NADH + H+ (R01163, EC 1.1.1.23). Catalysed by histidinol dehydrogenase: hisD.

Gluconeogenesis, oxaloacetate => fructose-6P (module M00003, complete in this genome)
Step 1: Oxaloacetate <=> Phosphoenolpyruvate. GTP + Oxaloacetate <=> GDP + Phosphoenolpyruvate + CO2 (R00431, EC 4.1.1.32). Catalysed by phosphoenolpyruvate carboxykinase (GTP): pckG (ACBO_22690). Alternatively: ITP + Oxaloacetate <=> IDP + Phosphoenolpyruvate + CO2 (R00726, EC 4.1.1.32). Catalysed by phosphoenolpyruvate carboxykinase (GTP): pckG.
Step 2: Phosphoenolpyruvate <=> 2-Phospho-D-glycerate. 2-Phospho-D-glycerate <=> Phosphoenolpyruvate + H2O (R00658, EC 4.2.1.11). Catalysed by enolase 1/2/3: eno (ACBO_18040).
Step 3: 2-Phospho-D-glycerate <=> 3-Phospho-D-glycerate (R01518, EC 5.4.2.12). Catalysed by 2,3-bisphosphoglycerate-independent phosphoglycerate mutase: gpmI (ACBO_02100).
Step 4: 3-Phospho-D-glycerate <=> 3-Phospho-D-glyceroyl phosphate. ATP + 3-Phospho-D-glycerate <=> ADP + 3-Phospho-D-glyceroyl phosphate (R01512, EC 2.7.2.3). Catalysed by phosphoglycerate kinase: pgk (ACBO_14020).
Step 5: 3-Phospho-D-glyceroyl phosphate <=> D-Glyceraldehyde 3-phosphate. D-Glyceraldehyde 3-phosphate + Orthophosphate + NAD+ <=> 3-Phospho-D-glyceroyl phosphate + NADH + H+ (R01061, EC 1.2.1.12). Catalysed by glyceraldehyde 3-phosphate dehydrogenase (phosphorylating): epD (ACBO_11020), gap (ACBO_20210).
Step 6: D-Glyceraldehyde 3-phosphate <=> Glycerone phosphate (R01015, EC 5.3.1.1). Catalysed by triosephosphate isomerase (TIM): tpiA (ACBO_02490).
Step 7: Glycerone phosphate + D-Glyceraldehyde 3-phosphate <=> D-Fructose 1,6-bisphosphate. D-Fructose 1,6-bisphosphate <=> Glycerone phosphate + D-Glyceraldehyde 3-phosphate (R01068, EC 4.1.2.13). Catalysed by fructose-bisphosphate aldolase, class II: fba (ACBO_14040).
Step 8: D-Fructose 1,6-bisphosphate <=> D-Fructose 6-phosphate. D-Fructose 1,6-bisphosphate + H2O <=> D-Fructose 6-phosphate + Orthophosphate (R00762, EC 3.1.3.11). Catalysed by fructose-1,6-bisphosphatase I: fbp_1 (ACBO_21110).

Deoxyribonucleotide biosynthesis, ADP/GDP/CDP/UDP => dATP/dGTP/dCTP/dUTP (module M00053, complete in this genome)
Step 1: ADP <=> dADP. dADP + Thioredoxin disulfide + H2O <=> Thioredoxin + ADP (R02017, EC 1.17.4.1). Catalysed by ribonucleoside-diphosphate reductase alpha chain: nrdA (ACBO_24620); ribonucleoside-diphosphate reductase beta chain: nrdB (ACBO_24640).
Step 2: dADP <=> dATP. ATP + dADP <=> ADP + dATP (R01137, EC 2.7.4.6). Catalysed by nucleoside-diphosphate kinase: ndk (ACBO_26210).
Step 3: New starting compound: GDP <=> dGDP. dGDP + Thioredoxin disulfide + H2O <=> GDP + Thioredoxin (R02019, EC 1.17.4.1). Catalysed by ribonucleoside-diphosphate reductase alpha chain: nrdA; ribonucleoside-diphosphate reductase beta chain: nrdB.
Step 4: dGDP <=> dGTP. ATP + dGDP <=> ADP + dGTP (R01857, EC 2.7.4.6). Catalysed by nucleoside-diphosphate kinase: ndk.
Step 5: New starting compound: CDP <=> dCDP. dCDP + Thioredoxin disulfide + H2O <=> Thioredoxin + CDP (R02024, EC 1.17.4.1). Catalysed by ribonucleoside-diphosphate reductase alpha chain: nrdA; ribonucleoside-diphosphate reductase beta chain: nrdB.
Step 6: dCDP <=> dCTP. ATP + dCDP <=> ADP + dCTP (R02326, EC 2.7.4.6). Catalysed by nucleoside-diphosphate kinase: ndk.
Step 7: New starting compound: UDP <=> dUDP. dUDP + Thioredoxin disulfide + H2O <=> Thioredoxin + UDP (R02018, EC 1.17.4.1). Catalysed by ribonucleoside-diphosphate reductase alpha chain: nrdA; ribonucleoside-diphosphate reductase beta chain: nrdB.
Step 8: dUDP <=> dUTP. ATP + dUDP <=> ADP + dUTP (R02331, EC 2.7.4.6). Catalysed by nucleoside-diphosphate kinase: ndk.

Trans-cinnamate degradation, trans-cinnamate => acetyl-CoA (module M00545, complete in this genome)
Step 1: trans-Cinnamate <=> cis-3-(3-Carboxyethenyl)-3,5-cyclohexadiene-1,2-diol. trans-Cinnamate + Oxygen + NADH + H+ <=> cis-3-(3-Carboxyethenyl)-3,5-cyclohexadiene-1,2-diol + NAD+ (R06783, EC 1.14.12.19). Catalysed by 3-phenylpropionate/trans-cinnamate dioxygenase ferredoxin reductase component: ACBO_15450, hcaD (ACBO_27640); 3-phenylpropionate/trans-cinnamate dioxygenase subunit alpha: hcaE (ACBO_27690); 3-phenylpropionate/trans-cinnamate dioxygenase subunit beta: hcaF (ACBO_27680); 3-phenylpropionate/trans-cinnamate dioxygenase ferredoxin component: ACBO_10220, hcaC (ACBO_27670).
Step 2: cis-3-(3-Carboxyethenyl)-3,5-cyclohexadiene-1,2-diol <=> trans-2,3-Dihydroxycinnamate. cis-3-(3-Carboxyethenyl)-3,5-cyclohexadiene-1,2-diol + NAD+ <=> trans-2,3-Dihydroxycinnamate + NADH + H+ (R06785, EC 1.3.1.87). Catalysed by 2,3-dihydroxy-2,3-dihydrophenylpropionate dehydrogenase: hcaB (ACBO_27660).
Step 3: From the substrate of step 1: trans-Cinnamate <=> trans-3-Hydroxycinnamate. Reaction R06781. No gene is listed for this step.
Step 4: trans-3-Hydroxycinnamate <=> trans-2,3-Dihydroxycinnamate. trans-3-Hydroxycinnamate + Oxygen + NADH + H+ <=> trans-2,3-Dihydroxycinnamate + H2O + NAD+ (R06787, EC 1.14.13.127). Catalysed by 3-(3-hydroxy-phenyl)propionate hydroxylase: ACBO_09600, mhpA (ACBO_23770).
Step 5: trans-2,3-Dihydroxycinnamate <=> 2-Hydroxy-6-ketononatrienedioate. trans-2,3-Dihydroxycinnamate + Oxygen <=> 2-Hydroxy-6-ketononatrienedioate (R06788, EC 1.13.11.16). Catalysed by 2,3-dihydroxyphenylpropionate 1,2-dioxygenase: mhpB (ACBO_27650).
Step 6: 2-Hydroxy-6-ketononatrienedioate <=> 2-Hydroxy-2,4-pentadienoate. 2-Hydroxy-6-ketononatrienedioate + H2O <=> 2-Hydroxy-2,4-pentadienoate + Fumarate (R06789, EC 3.7.1.14). Catalysed by 2-hydroxy-6-oxonona-2,4-dienedioate hydrolase: ACBO_15420.
Step 7: 2-Hydroxy-2,4-pentadienoate <=> 4-Hydroxy-2-oxopentanoate. 2-Hydroxy-2,4-pentadienoate + H2O <=> 4-Hydroxy-2-oxopentanoate (R02601, EC 4.2.1.80). Catalysed by 2-keto-4-pentenoate hydratase: mhpD_1 (ACBO_15570), mhpD_2 (ACBO_27760).
Step 8: 4-Hydroxy-2-oxopentanoate <=> Acetaldehyde. Acetaldehyde + Pyruvate <=> 4-Hydroxy-2-oxopentanoate (R00750, EC 4.1.3.39). Catalysed by 4-hydroxy 2-oxovalerate aldolase: mhpE_1 (ACBO_15590); 4-hydroxy-2-oxovalerate/4-hydroxy-2-oxohexanoate aldolase: mhpE_2 (ACBO_27740).
Step 9: Acetaldehyde <=> Acetyl-CoA. Acetaldehyde + CoA + NAD+ <=> Acetyl-CoA + NADH + H+ (R00228, EC 1.2.1.10). Catalysed by acetaldehyde dehydrogenase: mhpF (ACBO_15580); acetaldehyde/propanal dehydrogenase: ACBO_27750.

Benzoate degradation, benzoate => catechol / methylbenzoate => methylcatechol (module M00551, complete in this genome)
Step 1: Benzoate <=> (1R,6S)-1,6-Dihydroxycyclohexa-2,4-diene-1-carboxylate. Benzoate + NADH + H+ + Oxygen <=> (1R,6S)-1,6-Dihydroxycyclohexa-2,4-diene-1-carboxylate + NAD+ (R05621, EC 1.14.12.10). Catalysed by benzoate/toluate 1,2-dioxygenase subunit alpha: benA (ACBO_16020); benzoate/toluate 1,2-dioxygenase subunit beta: benB (ACBO_16030); benzoate/toluate 1,2-dioxygenase reductase component: benC (ACBO_16040).
Step 2: (1R,6S)-1,6-Dihydroxycyclohexa-2,4-diene-1-carboxylate <=> Catechol. (1R,6S)-1,6-Dihydroxycyclohexa-2,4-diene-1-carboxylate + NAD+ <=> Catechol + NADH + CO2 + H+ (R00813, EC 1.3.1.25). Catalysed by dihydroxycyclohexadiene carboxylate dehydrogenase: benD (ACBO_16050).
Step 3: New starting compound: Toluate <=> cis-1,2-Dihydroxy-4-methylcyclohexa-3,5-diene-1-carboxylate. Toluate + Oxygen + NADH + H+ <=> cis-1,2-Dihydroxy-4-methylcyclohexa-3,5-diene-1-carboxylate + NAD+ (R05290, EC 1.14.12.-). Catalysed by benzoate/toluate 1,2-dioxygenase subunit alpha: benA; benzoate/toluate 1,2-dioxygenase subunit beta: benB; benzoate/toluate 1,2-dioxygenase reductase component: benC.
Step 4: cis-1,2-Dihydroxy-4-methylcyclohexa-3,5-diene-1-carboxylate <=> 4-Methylcatechol. cis-1,2-Dihydroxy-4-methylcyclohexa-3,5-diene-1-carboxylate + NAD+ <=> 4-Methylcatechol + CO2 + NADH + H+ (R05292, EC 1.3.1.67). Catalysed by dihydroxycyclohexadiene carboxylate dehydrogenase: benD.
Step 5: New starting compound: o-Toluate <=> 1,2-Dihydroxy-6-methylcyclohexa-3,5-dienecarboxylate. o-Toluate + Oxygen + NADH + H+ <=> 1,2-Dihydroxy-6-methylcyclohexa-3,5-dienecarboxylate + NAD+ (R05428, EC 1.14.12.-). Catalysed by benzoate/toluate 1,2-dioxygenase subunit alpha: benA; benzoate/toluate 1,2-dioxygenase subunit beta: benB; benzoate/toluate 1,2-dioxygenase reductase component: benC.
Step 6: 1,2-Dihydroxy-6-methylcyclohexa-3,5-dienecarboxylate <=> 2,3-Dihydroxytoluene. 1,2-Dihydroxy-6-methylcyclohexa-3,5-dienecarboxylate + NAD+ <=> 2,3-Dihydroxytoluene + NADH + CO2 + H+ (R05314, EC 1.3.1.68). Catalysed by dihydroxycyclohexadiene carboxylate dehydrogenase: benD.
Step 7: New starting compound: m-Methylbenzoate <=> 1,6-Dihydroxy-5-methylcyclohexa-2,4-dienecarboxylate. m-Methylbenzoate + NADH + Oxygen + H+ <=> 1,6-Dihydroxy-5-methylcyclohexa-2,4-dienecarboxylate + NAD+ (R05665, EC 1.14.12.-). Catalysed by benzoate/toluate 1,2-dioxygenase subunit alpha: benA; benzoate/toluate 1,2-dioxygenase subunit beta: benB; benzoate/toluate 1,2-dioxygenase reductase component: benC.
Step 8: 1,6-Dihydroxy-5-methylcyclohexa-2,4-dienecarboxylate <=> 2,3-Dihydroxytoluene. 1,6-Dihydroxy-5-methylcyclohexa-2,4-dienecarboxylate + NAD+ <=> 2,3-Dihydroxytoluene + CO2 + NADH + H+ (R05309, EC 1.3.1.-). Catalysed by dihydroxycyclohexadiene carboxylate dehydrogenase: benD.

Siroheme biosynthesis, glutamyl-tRNA => siroheme (module M00846, complete in this genome)
Step 1: L-Glutamyl-tRNA(Glu) <=> (S)-4-Amino-5-oxopentanoate. Reaction R04109 (hemA), as in step 2 of module M00121.
Step 2: (S)-4-Amino-5-oxopentanoate <=> 5-Aminolevulinate. Reaction R02272 (hemL), as in step 3 of module M00121.
Step 3: 5-Aminolevulinate <=> Porphobilinogen. Reaction R00036 (hemB), as in step 4 of module M00121.
Step 4: Porphobilinogen <=> Hydroxymethylbilane. Reaction R00084 (hemC), as in step 5 of module M00121.
Step 5: Hydroxymethylbilane <=> Uroporphyrinogen III. Reaction R03165 (hemD), as in step 6 of module M00121.
Step 6: Uroporphyrinogen III <=> Precorrin 2. 2 S-Adenosyl-L-methionine + Uroporphyrinogen III <=> 2 S-Adenosyl-L-homocysteine + Precorrin 2 (R03194, EC 2.1.1.107). Catalysed by uroporphyrin-III C-methyltransferase / precorrin-2 dehydrogenase / sirohydrochlorin ferrochelatase: cysG (ACBO_08490).
Step 7: Precorrin 2 <=> Sirohydrochlorin. Precorrin 2 + NAD+ <=> Sirohydrochlorin + NADH + H+ (R03947, EC 1.3.1.76). Catalysed by uroporphyrin-III C-methyltransferase / precorrin-2 dehydrogenase / sirohydrochlorin ferrochelatase: cysG.
Step 8: Sirohydrochlorin <=> Siroheme. Siroheme + 2 H+ <=> Fe2+ + Sirohydrochlorin (R02864, EC 4.99.1.4). Catalysed by uroporphyrin-III C-methyltransferase / precorrin-2 dehydrogenase / sirohydrochlorin ferrochelatase: cysG.

PreQ1 biosynthesis, GTP => 7-Aminomethyl-7-deazaguanine (module M00988, complete in this genome)
Step 1: GTP <=> Formamidopyrimidine nucleoside triphosphate. Reaction R00428 (folE), as in step 1 of module M00126.
Step 2: Formamidopyrimidine nucleoside triphosphate <=> 2,5-Diaminopyrimidine nucleoside triphosphate. Reaction R05046 (folE), as in step 2 of module M00126.
Step 3: 2,5-Diaminopyrimidine nucleoside triphosphate <=> 2,5-Diamino-6-(5'-triphosphoryl-3',4'-trihydroxy-2'-oxopentyl)-amino-4-oxopyrimidine. Reaction R05048 (folE), as in step 3 of module M00126.
Step 4: 2,5-Diamino-6-(5'-triphosphoryl-3',4'-trihydroxy-2'-oxopentyl)-amino-4-oxopyrimidine <=> 7,8-Dihydroneopterin 3'-triphosphate. Reaction R04639 (folE), as in step 4 of module M00126.
Step 5: 7,8-Dihydroneopterin 3'-triphosphate <=> 6-Carboxy-5,6,7,8-tetrahydropterin. 7,8-Dihydroneopterin 3'-triphosphate + H2O <=> 6-Carboxy-5,6,7,8-tetrahydropterin + Acetaldehyde + Triphosphate (R09959, EC 4.1.2.50). Catalysed by 6-pyruvoyltetrahydropterin/6-carboxytetrahydropterin synthase: ACBO_19350.
Step 6: 6-Carboxy-5,6,7,8-tetrahydropterin <=> 7-Carboxy-7-carbaguanine. 6-Carboxy-5,6,7,8-tetrahydropterin <=> 7-Carboxy-7-carbaguanine + Ammonia (R10002, EC 4.3.99.3). Catalysed by 7-carboxy-7-deazaguanine synthase: queE (ACBO_20810).
Step 7: 7-Carboxy-7-carbaguanine <=> 7-Cyano-7-carbaguanine. 2 ATP + Ammonia + 7-Carboxy-7-carbaguanine <=> 2 AMP + 2 Diphosphate + 7-Cyano-7-carbaguanine (R09978, EC 6.3.4.20). Catalysed by 7-cyano-7-deazaguanine synthase: queC (ACBO_20820).
Step 8: 7-Cyano-7-carbaguanine <=> 7-Aminomethyl-7-carbaguanine. 7-Aminomethyl-7-carbaguanine + 2 NADP+ <=> 7-Cyano-7-carbaguanine + 2 NADPH + 2 H+ (R07605, EC 1.7.1.13). Catalysed by 7-cyano-7-deazaguanine reductase: queF (ACBO_09800).

Methylcitrate cycle (module M00982, complete in this genome)
Step 1: Oxaloacetate + Propanoyl-CoA <=> 2-Methylcitrate. 2-Methylcitrate + CoA <=> Propanoyl-CoA + Oxaloacetate + H2O (R00931, EC 2.3.3.5). Catalysed by 2-methylcitrate synthase: prpC_1, prpC_2.
Step 2: 2-Methylcitrate <=> 2-Methyl-trans-aconitate. 2-Methylcitrate <=> 2-Methyl-trans-aconitate + H2O (R11263, EC 4.2.1.117). Catalysed by 2-methylcitrate dehydratase (2-methyl-trans-aconitate forming): acnA (ACBO_24940).
Step 3: 2-Methyl-trans-aconitate <=> (Z)-But-2-ene-1,2,3-tricarboxylate (R11264, EC 5.3.3.-). Catalysed by 2-methylaconitate isomerase: ACBO_08060.
Step 4: (Z)-But-2-ene-1,2,3-tricarboxylate <=> (2S,3R)-3-Hydroxybutane-1,2,3-tricarboxylate. (2S,3R)-3-Hydroxybutane-1,2,3-tricarboxylate <=> (Z)-But-2-ene-1,2,3-tricarboxylate + H2O (R04425, EC 4.2.1.99). Catalysed by aconitate hydratase 2 / 2-methylisocitrate dehydratase: acnB.
Step 5: (2S,3R)-3-Hydroxybutane-1,2,3-tricarboxylate <=> Succinate. (2S,3R)-3-Hydroxybutane-1,2,3-tricarboxylate <=> Pyruvate + Succinate (R00409, EC 4.1.3.30). Catalysed by isocitrate/methylisocitrate lyase: aceA (ACBO_09090); methylisocitrate lyase: prpB_1 (ACBO_10300), prpB_2 (ACBO_14650).
Step 6: Succinate <=> Fumarate. Reaction R02164 (sdhA, sdhB, sdhC, sdhD), as in step 8 of module M00009.
Step 7: Fumarate <=> (S)-Malate. Reaction R01082 (fumA, fumC), as in step 9 of module M00009.
Step 8: (S)-Malate <=> Oxaloacetate. Reaction R00342 (mdh), as in step 10 of module M00009.

Shikimate pathway, phosphoenolpyruvate + erythrose-4P => chorismate (module M00022, complete in this genome)
Step 1: Phosphoenolpyruvate + D-Erythrose 4-phosphate <=> 2-Dehydro-3-deoxy-D-arabino-heptonate 7-phosphate. Phosphoenolpyruvate + D-Erythrose 4-phosphate + H2O <=> 2-Dehydro-3-deoxy-D-arabino-heptonate 7-phosphate + Orthophosphate (R01826, EC 2.5.1.54). Catalysed by 3-deoxy-7-phosphoheptulonate synthase: aroF_1 (ACBO_16710), aroF_2 (ACBO_17500).
Step 2: 2-Dehydro-3-deoxy-D-arabino-heptonate 7-phosphate <=> 3-Dehydroquinate. 2-Dehydro-3-deoxy-D-arabino-heptonate 7-phosphate <=> 3-Dehydroquinate + Orthophosphate (R03083, EC 4.2.3.4). Catalysed by 3-dehydroquinate synthase: aroB (ACBO_02900).
Step 3: 3-Dehydroquinate <=> 3-Dehydroshikimate. 3-Dehydroquinate <=> 3-Dehydroshikimate + H2O (R03084, EC 4.2.1.10). Catalysed by 3-dehydroquinate dehydratase I: quiB (ACBO_10060); 3-dehydroquinate dehydratase II: aroQ (ACBO_15010).
Step 4: 3-Dehydroshikimate <=> Shikimate. Shikimate + NADP+ <=> 3-Dehydroshikimate + NADPH + H+ (R02413, EC 1.1.1.25). Catalysed by shikimate dehydrogenase: aroE (ACBO_03570).
Step 5: Shikimate <=> Shikimate 3-phosphate. ATP + Shikimate <=> ADP + Shikimate 3-phosphate (R02412, EC 2.7.1.71). Catalysed by shikimate kinase: aroK_1 (ACBO_02890), aroK_2 (ACBO_03640).
Step 6: Shikimate 3-phosphate <=> 5-O-(1-Carboxyvinyl)-3-phosphoshikimate. Phosphoenolpyruvate + Shikimate 3-phosphate <=> Orthophosphate + 5-O-(1-Carboxyvinyl)-3-phosphoshikimate (R03460, EC 2.5.1.19). Catalysed by cyclohexadieny/prephenate dehydrogenase / 3-phosphoshikimate 1-carboxyvinyltransferase: aroA (ACBO_10860).
Step 7: 5-O-(1-Carboxyvinyl)-3-phosphoshikimate <=> Chorismate. 5-O-(1-Carboxyvinyl)-3-phosphoshikimate <=> Chorismate + Orthophosphate (R01714, EC 4.2.3.5). Catalysed by chorismate synthase: aroC (ACBO_17590).

UDP-MurNAc biosynthesis, Fru-6P => UDP-MurNAc (module M00995, complete in this genome)
Step 1: D-Fructose 6-phosphate <=> D-Glucosamine 6-phosphate. L-Glutamine + D-Fructose 6-phosphate <=> L-Glutamate + D-Glucosamine 6-phosphate (R00768, EC 2.6.1.16). Catalysed by glutamine---fructose-6-phosphate transaminase (isomerizing): glmS (ACBO_00860).
Step 2: D-Glucosamine 6-phosphate <=> alpha-D-Glucosamine 1-phosphate. alpha-D-Glucosamine 1-phosphate <=> D-Glucosamine 6-phosphate (R02060, EC 5.4.2.10). Catalysed by phosphoglucosamine mutase: glmM (ACBO_29700).
Step 3: alpha-D-Glucosamine 1-phosphate <=> N-Acetyl-alpha-D-glucosamine 1-phosphate. Acetyl-CoA + alpha-D-Glucosamine 1-phosphate <=> CoA + N-Acetyl-alpha-D-glucosamine 1-phosphate (R05332, EC 2.3.1.157). Catalysed by bifunctional UDP-N-acetylglucosamine pyrophosphorylase / glucosamine-1-phosphate N-acetyltransferase: glmU (ACBO_00870).
Step 4: N-Acetyl-alpha-D-glucosamine 1-phosphate <=> UDP-N-acetyl-alpha-D-glucosamine. UTP + N-Acetyl-alpha-D-glucosamine 1-phosphate <=> Diphosphate + UDP-N-acetyl-alpha-D-glucosamine (R00416, EC 2.7.7.23). Catalysed by bifunctional UDP-N-acetylglucosamine pyrophosphorylase / glucosamine-1-phosphate N-acetyltransferase: glmU.
Step 5: UDP-N-acetyl-alpha-D-glucosamine <=> UDP-N-acetyl-3-(1-carboxyvinyl)-D-glucosamine. Phosphoenolpyruvate + UDP-N-acetyl-alpha-D-glucosamine <=> UDP-N-acetyl-3-(1-carboxyvinyl)-D-glucosamine + Orthophosphate (R00660, EC 2.5.1.7). Catalysed by UDP-N-acetylglucosamine 1-carboxyvinyltransferase: murA (ACBO_06330).
Step 6: UDP-N-acetyl-3-(1-carboxyvinyl)-D-glucosamine <=> UDP-N-acetylmuramate. UDP-N-acetylmuramate + NAD+ <=> UDP-N-acetyl-3-(1-carboxyvinyl)-D-glucosamine + NADH + H+ (R03191, EC 1.3.1.98). Catalysed by UDP-N-acetylmuramate dehydrogenase: murB (ACBO_18870). Alternatively: UDP-N-acetylmuramate + NADP+ <=> UDP-N-acetyl-3-(1-carboxyvinyl)-D-glucosamine + NADPH + H+ (R03192, EC 1.3.1.98). Catalysed by UDP-N-acetylmuramate dehydrogenase: murB.

Tryptophan biosynthesis, chorismate => tryptophan (module M00023, complete in this genome)
Step 1: Chorismate <=> Anthranilate. Chorismate + Ammonia <=> Anthranilate + Pyruvate + H2O (R00985, EC 4.1.3.27). Catalysed by anthranilate synthase component I: trpE (ACBO_28670); anthranilate synthase component II: trpG (ACBO_09390). Alternatively: Chorismate + L-Glutamine <=> Anthranilate + Pyruvate + L-Glutamate (R00986, EC 4.1.3.27). Catalysed by anthranilate synthase component I: trpE; anthranilate synthase component II: trpG.
Step 2: Anthranilate <=> N-(5-Phospho-D-ribosyl)anthranilate. N-(5-Phospho-D-ribosyl)anthranilate + Diphosphate <=> Anthranilate + 5-Phospho-alpha-D-ribose 1-diphosphate (R01073, EC 2.4.2.18). Catalysed by anthranilate phosphoribosyltransferase: trpD (ACBO_09380).
Step 3: N-(5-Phospho-D-ribosyl)anthranilate <=> 1-(2-Carboxyphenylamino)-1-deoxy-D-ribulose 5-phosphate (R03509, EC 5.3.1.24). Catalysed by phosphoribosylanthranilate isomerase: trpF (ACBO_06060).
Step 4: 1-(2-Carboxyphenylamino)-1-deoxy-D-ribulose 5-phosphate <=> Indoleglycerol phosphate. 1-(2-Carboxyphenylamino)-1-deoxy-D-ribulose 5-phosphate <=> Indoleglycerol phosphate + CO2 + H2O (R03508, EC 4.1.1.48). Catalysed by indole-3-glycerol phosphate synthase: trpC (ACBO_09370).
